ModelinRefCondition_34hpp_c (bgoli/cbmpy-dev): Sulfolipid Biosynthesis
Organism: an organism or community that the file does not name
10 reactions.
The model file names no subsystems; reactions are grouped by the subsystem or pathway that their identifiers have in BiGG, VMH, KEGG or MetaCyc, so a group may be only a fragment of its pathway.

1. UDP-6-sulfo-6-deoxyglucose sulfohydrolase (SQD1), EC 3.13.1.1
   H+ + UDPglucose + Sulfite -> H2O + UDP-6-sulfoquinovose  (cytosol)

2. sulfoquinovosyltransferase  (n-C18_2) (SQD2_182_9_12)
   H2O + 1,2-Diacyl-sn-glycerol (dioctadec-9-12-dienoyl, n-C18_2) + UDP-6-sulfoquinovose -> H+ + UDP + Sulfoquinovosyldiacylglycerol (n-C18_2)  (cytosol)

3. sulfoquinovosyltransferase  (n-C18_0) (SQD2_180)
   H2O + 1,2-Diacyl-sn-glycerol (dioctadecanoyl, n-C18_0) + UDP-6-sulfoquinovose -> H+ + UDP + Sulfoquinovosyldiacylglycerol (n-C18_0)  (cytosol)

4. sulfoquinovosyltransferase  (n-C18_1) (SQD2_181_9)
   H2O + 1,2-Diacyl-sn-glycerol (dioctadec-9-enoyl, n-C18_1) + UDP-6-sulfoquinovose -> H+ + UDP + Sulfoquinovosyldiacylglycerol (n-C18_1)  (cytosol)

5. sulfoquinovosyltransferase  (n-C18_4) (SQD2_184_6_9_12_15)
   H2O + 1,2-Diacyl-sn-glycerol (dioctadec-6-9-12-15-tetraenoyl, n-C18_4) + UDP-6-sulfoquinovose -> H+ + UDP + Sulfoquinovosyldiacylglycerol (n-C18_4)  (cytosol)

6. sulfoquinovosyltransferase  (n-C18_3) (SQD2_183_9_12_15)
   H2O + 1,2-Diacyl-sn-glycerol (dioctadec-9-12-15-trienoyl, n-C18_3) + UDP-6-sulfoquinovose -> H+ + UDP + Sulfoquinovosyldiacylglycerol (n-C18_3)  (cytosol)

7. sulfoquinovosyltransferase  (n-C16_1) (SQD2_161)
   H2O + 1,2-Diacyl-sn-glycerol (dihexadec-9-enoyl, n-C16_1) + UDP-6-sulfoquinovose -> H+ + UDP + Sulfoquinovosyldiacylglycerol (n-C16_1)  (cytosol)

8. sulfoquinovosyltransferase  (n-C16_0) (SQD2_160)
   H2O + 1,2-Diacyl-sn-glycerol (dihexadecanoyl, n-C16_0) + UDP-6-sulfoquinovose -> H+ + UDP + Sulfoquinovosyldiacylglycerol (n-C16_0)  (cytosol)

9. sulfoquinovosyltransferase  (n-C18_1) (SQD2_181)
   H2O + 1,2-Diacyl-sn-glycerol (dioctadec-11-enoyl, n-C18_1) + UDP-6-sulfoquinovose -> H+ + UDP + Sulfoquinovosyldiacylglycerol (n-C18_1)  (cytosol)

10. sulfoquinovosyltransferase  (n-C18_3) (SQD2_183_6_9_12)
   H2O + 1,2-Diacyl-sn-glycerol (dioctadec-6-9-12-trienoyl, n-C18_3) + UDP-6-sulfoquinovose -> H+ + UDP + Sulfoquinovosyldiacylglycerol (n-C18_3)  (cytosol)